One subsystem of AGORA2 Escherichia coli O104 H4 str 11 02092, a genome-scale metabolic model of Escherichia coli O104 H4 str 11 02092, version 2.01: 17 reactions and 23 genes.

reaction | equation | compartment | EC | gene rule | PMID
galactose-6-phosphate isomerase | 6-Phospho-D-galactose ⇌ D-Tagatose 6-phosphate | cytosol | 5.3.1.26 | WP_000151732.1 or BAE64_RS10615 | -
Galactitol-1-phosphate dehydrogenase | Galactitol 1-phosphate + NAD+ ⇌ H+ + NADH + D-Tagatose 6-phosphate | cytosol | 1.1.1.251 | (BAE64_RS19035 or WP_000844245.1) or (BAE64_RS19035 or WP_000844245.1) | -
galactonate dehydratase | D-Galactonate → 2-Dehydro-3-deoxy-D-galactonate + H2O | cytosol | 4.2.1.6 | BAE64_RS04625 or BAE64_RS04625 | -
2-dehydro-3-deoxygalactonokinase | 2-Dehydro-3-deoxy-D-galactonate + ATP → 2-Dehydro-3-deoxy-D-galactonate 6-phosphate + ADP + H+ | cytosol | 2.7.1.58 | BAE64_RS04635 | -
2-dehydro-3-deoxy-6-phosphogalactonate aldolase | 2-Dehydro-3-deoxy-D-galactonate 6-phosphate ⇌ Glyceraldehyde 3-phosphate + Pyruvate | cytosol | 4.1.2.21 | BAE64_RS04630 or BAE64_RS24550 | -
Tagatose-bisphosphate aldolase | D-Tagatose 1,6-biphosphate ⇌ Dihydroxyacetone phosphate + Glyceraldehyde 3-phosphate | cytosol | 4.1.2.40 | BAE64_RS24970 | -
galactitol-1-phosphate:NAD+ oxidoreductase | Galactitol 1-phosphate + NAD+ ⇌ L-Tagatose 6-phosphate + NADH | cytosol | - | WP_000844245.1 or BAE64_RS19035 | -
3-Ketolactose galactohydrolase | 3-Ketolactose + H2O ⇌ 3-Keto-beta-D-galactose + beta D-glucose | cytosol | - | BAE64_RS12160 | -
b-galactosidase | H2O + Lactose → D-Galactose + D-glucose | cytosol | 3.2.1.23 | BAE64_RS12160 or BAE64_RS12160 | -
D-Galactose:NAD+ 1-oxidoreductase | D-Galactose + H+ + NADH ⇌ galactitol + NAD+ | cytosol | - | WP_001058807.1 | -
D-Galactose:NADP+ 1-Oxidoreductase | D-Galactose + H+ + NADPH ⇌ galactitol + NADP+ | cytosol | 1.1.1.21 | WP_001058807.1 | -
Galactokinase | ATP + D-Galactose → ADP + D-galactopyranose 1-phosphate + H+ | cytosol | 2.7.1.6 | WP_000053415.1 or BAE64_RS14155 | -
Galactose-1-Phosphate Uridylyltransferase | D-galactopyranose 1-phosphate + H+ + UTP ⇌ Diphosphate + UDP-D-galactose(2-) | cytosol | 2.7.7.10, 2.7.7.64 | BAE64_RS14160 or WP_000191531.1 | -
UDPglucose 4-Epimerase | UDPglucose ⇌ UDP-D-galactose(2-) | cytosol | 5.1.3.2 | BAE64_RS14165 or BAE64_RS18330 or WP_001265438.1 | -
UDPglucose-Hexose-1-Phosphate Uridylyltransferase | D-galactopyranose 1-phosphate + UDPglucose ⇌ D-Glucose 1-phosphate + UDP-D-galactose(2-) | cytosol | 2.7.7.12 | - | -
UTP-Glucose-1-Phosphate Uridylyltransferase | D-Glucose 1-phosphate + H+ + UTP ⇌ Diphosphate + UDPglucose | cytosol | 2.7.7.9 | WP_000183060.1 or WP_000718995.1 or BAE64_RS18325 or BAE64_RS01325 | -
1,4-Lactone hydroxyacylhydrolase | 1,4-Lactone + H2O ⇌ 4-Hydroxyacid + H+ | cytosol | - | WP_000635545.1 | -

Subsystem: Galactose metabolism